One subsystem of AGORA2 Ruminococcaceae nov ERR1204059, a genome-scale metabolic model of Ruminococcaceae nov ERR1204059, version 2.01: 7 reactions and 9 genes.

- D-Glutamate ⇌ L-glutamate in the cytosol. glutamate racemase (EC 5.1.1.3), encoded by ERR1204059.contigs.RAST.CDS.128.
- ATP + L-glutamate + Ammonium → ADP + L-glutamine + H+ + phosphate in the cytosol. Glutamine Synthetase (EC 6.3.1.2), encoded by (ERR1204059.contigs.RAST.CDS.1369 or ERR1204059.contigs.RAST.CDS.2391) or ERR1204059.contigs.RAST.CDS.1368.
- L-glutamine + H2O → L-glutamate + Ammonium in the cytosol. glutaminase (EC 1.4.1.13, 1.4.7.1, 3.5.1.2, 3.5.1.38, 4.3.3.6, 6.3.4.2, 6.3.5.2, 6.3.5.4, 6.3.5.5), encoded by ERR1204059.contigs.RAST.CDS.2634 or ERR1204059.contigs.RAST.CDS.236.
- L-glutamate + H2O + NADP+ ⇌ 2-Oxoglutarate + H+ + NADPH + Ammonium in the cytosol. glutamate dehydrogenase (NADP) (EC 1.4.1.4), encoded by ERR1204059.contigs.RAST.CDS.2469.
- 2 L-glutamate + NADP+ ⇌ 2-Oxoglutarate + L-glutamine + H+ + NADPH in the cytosol. L-Glutamate:NADP+ oxidoreductase (transaminating) (EC 1.4.1.13), encoded by unknown gene and ERR1204059.contigs.RAST.CDS.2611.
- 1-Pyrroline-5-carboxylate + 2 H2O + NAD+ → L-glutamate + H+ + NADH in the cytosol. 1-pyrroline-5-carboxylate dehydrogenase (EC 1.5.1.12), encoded by ERR1204059.contigs.RAST.CDS.3532.
- L-Glutamate 5-semialdehyde + H2O + NAD+ → L-glutamate + 2 H+ + NADH in the cytosol. 1-pyrroline-5-carboxylate dehydrogenase (EC 1.5.1.12), encoded by ERR1204059.contigs.RAST.CDS.3532.

Subsystem: Glutamate metabolism